One subsystem of paralleltestYl (jdtibochab/sensitivityAnalysis), a genome-scale metabolic model of Yarrowia lipolytica CLIB122: 21 reactions and 20 genes.

- Acetyl-CoA + L-Homoserine => CoA + O Acetyl L homoserine in the cytosol. homoserine O-trans-acetylase, encoded by YALI0E00836g.
- L-Cysteine + O Acetyl L homoserine => H+ + Acetate + L-Cystathionine in the cytosol. cystathionine gamma-synthase, encoded by YALI0D17402g.
- H2O + L-Cystathionine => Pyruvate + Ammonia + L-Homocysteine in the cytosol. cystathionine b-lyase, encoded by YALI0D00605g.
- 5 Methyltetrahydropteroyltri L glutamate C25H36N8O12 + L-Homocysteine => L-Methionine + Tetrahydropteroyltri L glutamate C24H34N8O12 in the cytosol. 5-methyltetrahydropteroyltriglutamate-homocysteine S-methyltransferase, encoded by YALI0E12683g.
- H2O + L-Methionine + ATP => Phosphate + Diphosphate + S-Adenosyl-L-methionine in the cytosol. methionine adenosyltransferase, encoded by YALI0B14509g.
- H+ + S-Adenosyl-L-methionine => CO2 + S-Adenosylmethioninamine in the cytosol. adenosylmethionine decarboxylase, encoded by YALI0E20361g.
- S-Adenosylmethioninamine + Putrescine => H+ + 5-Methylthioadenosine + Spermidine in the cytosol. spermidine synthase, encoded by YALI0E04763g or YALI0E33143g.
- Phosphate + 5-Methylthioadenosine => Adenine + 5-Methylthio-5-deoxy-D-ribose 1-phosphate in the cytosol. 5'-methylthioadenosine phosphorylase, encoded by YALI0B13420g.
- 5-Methylthio-5-deoxy-D-ribose 1-phosphate <=> 5-Methylthio-5-deoxy-D-ribulose 1-phosphate in the cytosol. 5-methylthioribose-1-phosphate isomerase, encoded by YALI0A16698g.
- 5-Methylthio-5-deoxy-D-ribulose 1-phosphate => 2-Hydroxy-3-keto-5-methylthiopentenyl-1-phosphate + H2O in the cytosol. 5-methylthio-5-deoxy-D-ribulose 1-phosphate dehydratase, encoded by YALI0C20427g.
- 2-Hydroxy-3-keto-5-methylthiopentenyl-1-phosphate + H2O + O2 => H+ + 4-Methylthio-2-oxobutanoate + Formate + Phosphate in the cytosol. 2,3-diketo-5-methylthio-1-phosphopentane degradation reaction, encoded by YALI0A14498g and YALI0D16797g.
- 4-Methylthio-2-oxobutanoate + L-Glutamate => H+ + 2-Oxoglutarate + L-Methionine in the cytosol. 2-keto-4-methylthiobutyrate transamination, no gene assigned.
- L-Homocysteine + S-Adenosyl-L-methionine => H+ + L-Methionine + S-Adenosyl-L-homocysteine in the cytosol. homocysteine S-methyltransferase, encoded by YALI0F25641g.
- H2O + S-Adenosyl-L-homocysteine => L-Homocysteine + Adenosine in the cytosol. adenosylhomocysteinase, encoded by YALI0F11759g.
- L-Cysteine + O-Succinyl-L-homoserine <=> H+ + L-Cystathionine + Succinate in the cytosol. O-succinylhomoserine lyase (L-cysteine), encoded by YALI0D00605g or YALI0F05874g.
- O Acetyl L homoserine + Methanethiol => H+ + L-Methionine + Acetate in the cytosol. O-acetylhomoserine (thiol)-lyase, encoded by YALI0D25168g.
- O Acetyl L homoserine + Hydrogen sulfide => H+ + L-Homocysteine + Acetate in the cytosol. O-acetylhomoserine (thiol)-lyase, encoded by YALI0D25168g.
- Acetyl-CoA + L-Serine => CoA + O-Acetyl-L-serine in the cytosol. serine O-acetyltransferase, no gene assigned.
- Hydrogen sulfide + O-Acetyl-L-serine => H+ + Acetate + L-Cysteine in the cytosol. cysteine synthase, encoded by YALI0D25168g.
- H2O + O-Succinyl-L-homoserine => H+ + Ammonia + 2-Oxobutanoate + Succinate in the cytosol. O-succinylhomoserine lyase (elimination), encoded by YALI0C22088g or YALI0D17402g.
- L-Serine => H2O + 2-aminoacrylic acid in the cytosol. L-Serine hydro-lyase, encoded by YALI0E10307g or YALI0B16214g.

Subsystem: Cysteine and methionine metabolism